EMBL GEMs Microbacterium paraoxydans DSM 15019: Glycerophospholipid metabolism
Organism: Microbacterium paraoxydans DSM 15019
58 reactions and 10 genes.
The model file names no subsystems; reactions are grouped by the subsystem or pathway that their identifiers have in BiGG, VMH, KEGG or MetaCyc, so a group may be only a fragment of its pathway.

1. 2-acyl-glycerophospho-ethanolamine acyltransferase (n-C12:0)
   2-Acyl-sn-glycero-3-phosphoethanolamine (n-C12:0) + ATP + Dodecanoate (n-C12:0) → AMP + Phosphatidylethanolamine (didodecanoyl, n-C12:0) + Diphosphate  (cytosol)

2. 2-acyl-glycerophospho-ethanolamine acyltransferase (n-C14:0)
   2-Acyl-sn-glycero-3-phosphoethanolamine (n-C14:0) + ATP + Tetradecanoate (n-C14:0) → AMP + Phosphatidylethanolamine (ditetradecanoyl, n-C14:0) + Diphosphate  (cytosol)

3. 2-acyl-glycerophospho-glycerol acyltransferase (n-C12:0)
   2-Acyl-sn-glycero-3-phosphoglycerol (n-C12:0) + ATP + Dodecanoate (n-C12:0) → AMP + Phosphatidylglycerol (didodecanoyl, n-C12:0) + Diphosphate  (cytosol)

4. 2-acyl-glycerophospho-glycerol acyltransferase (n-C14:0)
   2-Acyl-sn-glycero-3-phosphoglycerol (n-C14:0) + ATP + Tetradecanoate (n-C14:0) → AMP + Phosphatidylglycerol (ditetradecanoyl, n-C14:0) + Diphosphate  (cytosol)

5. Diacylglycerol kinase (n-C16:0), EC 2.7.1.107
   1,2-Diacyl-sn-glycerol (dihexadecanoyl, n-C16:0) + ATP → ADP + H+ + 1,2-dihexadecanoyl-sn-glycerol 3-phosphate  (cytosol)

6. CDP-diacylglycerol synthetase (n-C16:0), EC 2.7.7.41
   CTP + H+ + 1,2-dihexadecanoyl-sn-glycerol 3-phosphate → CDP-1,2-dihexadecanoylglycerol + Diphosphate  (cytosol)
   Genes: WP_082750110.1

7. Phosphatidylglycerol synthase (n-C16:0), EC 2.7.8.5
   CDP-1,2-dihexadecanoylglycerol + Glycerol 3-phosphate → CMP + H+ + Phosphatidylglycerophosphate (dihexadecanoyl, n-C16:0)  (cytosol)
   Genes: WP_060921074.1

8. Phosphatidylserine syntase (n-C16:0), EC 2.7.8.8
   CDP-1,2-dihexadecanoylglycerol + L-Serine → CMP + H+ + Phosphatidylserine (dihexadecanoyl, n-C16:0)  (cytosol)

9. Phosphatidylserine decarboxylase (n-C16:0), EC 4.1.1.65
   H+ + Phosphatidylserine (dihexadecanoyl, n-C16:0) → CO2 + Phosphatidylethanolamine (dihexadecanoyl, n-C16:0)  (cytosol)

10. Lysophospholipase L2 (2-acylglycerophosphotidate, n-C14:1), EC 3.1.1.5
   2-tetradec-7-enoyl-sn-glycerol 3-phosphate + H2O → Glycerol 3-phosphate + 2 H+ + Tetradecenoate (n-C14:1)  (cytosol)

11. Glycerol-3-phosphate acyltransferase (C14:1), EC 2.3.1.15
   Glycerol 3-phosphate + Cis-tetradec-7-enoyl-[acyl-carrier protein] (n-C14:1) → 1-tetradec-7-enoyl-sn-glycerol 3-phosphate + Acyl carrier protein  (cytosol)

12. 1-tetradec-7-enoyl-sn-glycerol 3-phosphate O-acyltransferase (n-C14:1), EC 2.3.1.51
   1-tetradec-7-enoyl-sn-glycerol 3-phosphate + Cis-tetradec-7-enoyl-[acyl-carrier protein] (n-C14:1) → Acyl carrier protein + 1,2-ditetradec-7-enoyl-sn-glycerol 3-phosphate  (cytosol)
   Genes: WP_029989231.1

13. Glycerol-3-phosphate acyltransferase (C16:0), EC 2.3.1.15
   Glycerol 3-phosphate + Palmitoyl-ACP (n-C16:0ACP) → 1-hexadecanoyl-sn-glycerol 3-phosphate + Acyl carrier protein  (cytosol)

14. 1-hexadecanoyl-sn-glycerol 3-phosphate O-acyltransferase (n-C16:0), EC 2.3.1.51
   1-hexadecanoyl-sn-glycerol 3-phosphate + Palmitoyl-ACP (n-C16:0ACP) → Acyl carrier protein + 1,2-dihexadecanoyl-sn-glycerol 3-phosphate  (cytosol)
   Genes: WP_029989231.1 or AC5LWX_RS11105 [WP_060921165_1]

15. Glycerol-3-phosphate acyltransferase (C16:1), EC 2.3.1.15
   Glycerol 3-phosphate + Cis-hexadec-9-enoyl-[acyl-carrier protein] (n-C16:1) → 1-hexadec-9-enoyl-sn-glycerol 3-phosphate + Acyl carrier protein  (cytosol)

16. 1-hexadec-7-enoyl-sn-glycerol 3-phosphate O-acyltransferase (n-C16:1), EC 2.3.1.51
   1-hexadec-9-enoyl-sn-glycerol 3-phosphate + Cis-hexadec-9-enoyl-[acyl-carrier protein] (n-C16:1) → Acyl carrier protein + 1,2-dihexadec-9-enoyl-sn-glycerol 3-phosphate  (cytosol)
   Genes: WP_029989231.1

17. Glycerol-3-phosphate acyltransferase (C18:0), EC 2.3.1.15
   Glycerol 3-phosphate + Octadecanoyl-ACP (n-C18:0ACP) → 1-octadecanoyl-sn-glycerol 3-phosphate + Acyl carrier protein  (cytosol)

18. 1-octadecanoyl-sn-glycerol 3-phosphate O-acyltransferase (n-C18:0), EC 2.3.1.51
   1-octadecanoyl-sn-glycerol 3-phosphate + Octadecanoyl-ACP (n-C18:0ACP) → Acyl carrier protein + 1,2-dioctadecanoyl-sn-glycerol 3-phosphate  (cytosol)
   Genes: WP_029989231.1

19. CDP-diacylglycerol synthetase (n-C18:0), EC 2.7.7.41
   CTP + H+ + 1,2-dioctadecanoyl-sn-glycerol 3-phosphate → CDP-1,2-dioctadecanoylglycerol + Diphosphate  (cytosol)

20. Phosphatidylserine syntase (n-C18:0), EC 2.7.8.8
   CDP-1,2-dioctadecanoylglycerol + L-Serine → CMP + H+ + Phosphatidylserine (dioctadecanoyl, n-C18:0)  (cytosol)

21. Phosphatidylserine decarboxylase (n-C18:0), EC 4.1.1.65
   H+ + Phosphatidylserine (dioctadecanoyl, n-C18:0) → CO2 + Phosphatidylethanolamine (dioctadecanoyl, n-C18:0)  (cytosol)

22. Glycerol-3-phosphate acyltransferase (C18:1), EC 2.3.1.15
   Glycerol 3-phosphate + Cis-octadec-11-enoyl-[acyl-carrier protein] (n-C18:1) → 1-octadec-11-enoyl-sn-glycerol 3-phosphate + Acyl carrier protein  (cytosol)

23. 1-octadec-7-enoyl-sn-glycerol 3-phosphate O-acyltransferase (n-C18:1), EC 2.3.1.51
   1-octadec-11-enoyl-sn-glycerol 3-phosphate + Cis-octadec-11-enoyl-[acyl-carrier protein] (n-C18:1) → Acyl carrier protein + 1,2-dioctadec-11-enoyl-sn-glycerol 3-phosphate  (cytosol)
   Genes: WP_029989231.1

24. Glycerol-3-phosphate dehydrogenase (NAD), EC 1.1.1.94
   Glycerol 3-phosphate + NAD+ ⇌ Dihydroxyacetone phosphate + H+ + NADH  (cytosol)
   Genes: WP_060921817.1 or WP_060922899.1

25. 2-acyl-glycerophospho-ethanolamine acyltransferase (n-C14:1)
   2-Acyl-sn-glycero-3-phosphoethanolamine (n-C14:1) + ATP + Tetradecenoate (n-C14:1) → AMP + Phosphatidylethanolamine (ditetradec-7-enoyl, n-C14:1) + Diphosphate  (cytosol)

26. 2-acyl-glycerophospho-glycerol acyltransferase (n-C14:1)
   2-Acyl-sn-glycero-3-phosphoglycerol (n-C14:1) + ATP + Tetradecenoate (n-C14:1) → AMP + Phosphatidylglycerol (ditetradec-7-enoyl, n-C14:1) + Diphosphate  (cytosol)

27. Lysophospholipase L2 (2-acylglycerophosphotidate, n-C16:1)
   2-hexadec-9-enoyl-sn-glycerol 3-phosphate + H2O → Glycerol 3-phosphate + 2 H+ + Hexadecenoate (n-C16:1)  (cytosol)

28. 2-acyl-glycerophospho-ethanolamine acyltransferase (n-C16:1)
   2-Acyl-sn-glycero-3-phosphoethanolamine (n-C16:1) + ATP + Hexadecenoate (n-C16:1) → AMP + Phosphatidylethanolamine (dihexadec-9enoyl, n-C16:1) + Diphosphate  (cytosol)

29. 2-acyl-glycerophospho-glycerol acyltransferase (n-C16:1)
   2-Acyl-sn-glycero-3-phosphoglycerol (n-C16:1) + ATP + Hexadecenoate (n-C16:1) → AMP + Phosphatidylglycerol (dihexadec-9-enoyl, n-C16:1) + Diphosphate  (cytosol)

30. Lysophospholipase L2 (2-acylglycerophosphotidate, n-C18:1)
   2-octadec-11-enoyl-sn-glycerol 3-phosphate + H2O → Glycerol 3-phosphate + 2 H+ + Octadecenoate (n-C18:1)  (cytosol)

31. 2-acyl-glycerophospho-ethanolamine acyltransferase (n-C18:1)
   2-Acyl-sn-glycero-3-phosphoethanolamine (n-C18:1) + ATP + Octadecenoate (n-C18:1) → AMP + Phosphatidylethanolamine (dioctadec-11-enoyl, n-C18:1) + Diphosphate  (cytosol)

32. 2-acyl-glycerophospho-glycerol acyltransferase (n-C18:1)
   2-Acyl-sn-glycero-3-phosphoglycerol (n-C18:1) + ATP + Octadecenoate (n-C18:1) → AMP + Phosphatidylglycerol (dioctadec-11-enoyl, n-C18:1) + Diphosphate  (cytosol)

33. Lysophospholipase L2 (2-acylglycerophosphoethanolamine, n-C16:0), EC 3.1.1.5
   2-Acyl-sn-glycero-3-phosphoethanolamine (n-C16:0) + H2O → Sn-Glycero-3-phosphoethanolamine + H+ + Hexadecanoate (n-C16:0)  (cytosol)
   Genes: WP_060922639.1

34. Glycerophosphodiester phosphodiesterase (Glycerophosphoethanolamine), EC 3.1.4.46
   Sn-Glycero-3-phosphoethanolamine + H2O → Ethanolamine + Glycerol 3-phosphate + H+  (cytosol)
   Genes: WP_060921637.1 or WP_060922049.1

35. 2-acyl-glycerophospho-glycerol acyltransferase (n-C16:0)
   2-Acyl-sn-glycero-3-phosphoglycerol (n-C16:0) + ATP + Hexadecanoate (n-C16:0) → AMP + Phosphatidylglycerol (dihexadecanoyl, n-C16:0) + Diphosphate  (cytosol)

36. Lysophospholipase L2 (2-acylglycerophosphoethanolamine, n-C18:0), EC 3.1.1.5
   2-Acyl-sn-glycero-3-phosphoethanolamine (n-C18:0) + H2O → Sn-Glycero-3-phosphoethanolamine + H+ + Octadecanoate (n-C18:0)  (cytosol)
   Genes: WP_060922639.1

37. 2-acyl-glycerophospho-glycerol acyltransferase (n-C18:0)
   2-Acyl-sn-glycero-3-phosphoglycerol (n-C18:0) + ATP + Octadecanoate (n-C18:0) → AMP + Phosphatidylglycerol (dioctadecanoyl, n-C18:0) + Diphosphate  (cytosol)

38. Phosphatidylglycerol phosphate phosphatase (periplasm, n-C16:0), EC 3.1.3.27
   H2O + Phosphatidylglycerophosphate (dihexadecanoyl, n-C16:0) → Phosphatidylglycerol (dihexadecanoyl, n-C16:0) + Phosphate  (periplasm)

39. Cardiolipin synthase (periplasmic, n-C16:0)
   2 Phosphatidylglycerol (dihexadecanoyl, n-C16:0) ⇌ Cardiolipin (tetrahexadecanoyl, n-C16:0) + Glycerol  (periplasm)
   Genes: WP_060921411.1

40. Cardiolipin hydrolase (periplasm, n-C16:0)
   Cardiolipin (tetrahexadecanoyl, n-C16:0) + H2O → H+ + 1,2-dihexadecanoyl-sn-glycerol 3-phosphate + Phosphatidylglycerol (dihexadecanoyl, n-C16:0)  (periplasm)

41. Phosphatidate phosphatase (periplasmic, n-C16:0), EC 3.1.3.4
   H2O + 1,2-dihexadecanoyl-sn-glycerol 3-phosphate → 1,2-Diacyl-sn-glycerol (dihexadecanoyl, n-C16:0) + Phosphate  (periplasm)

42. Phospholipase A1 (phosphatidylglycerol, n-C16:0) (periplasm)
   H2O + Phosphatidylglycerol (dihexadecanoyl, n-C16:0) → 2-Acyl-sn-glycero-3-phosphoglycerol (n-C16:0) + H+ + Hexadecanoate (n-C16:0)  (periplasm)

43. Phospholipase A1 (phosphatidate, n-C14:1) (periplasm), EC 3.1.1.32
   H2O + 1,2-ditetradec-7-enoyl-sn-glycerol 3-phosphate → 2-tetradec-7-enoyl-sn-glycerol 3-phosphate + Tetradecenoate (n-C14:1)  (periplasm)

44. Phospholipase A1 (phosphatidate, n-C16:1) (periplasm)
   H2O + 1,2-dihexadec-9-enoyl-sn-glycerol 3-phosphate → 2-hexadec-9-enoyl-sn-glycerol 3-phosphate + Hexadecenoate (n-C16:1)  (periplasm)

45. Phospholipase A1 (phosphatidate, n-C18:1) (periplasm)
   H2O + 1,2-dioctadec-11-enoyl-sn-glycerol 3-phosphate → 2-octadec-11-enoyl-sn-glycerol 3-phosphate + Octadecenoate (n-C18:1)  (periplasm)

46. Phospholipase A1 (phosphatidylethanolamine, n-C12:0) (periplasm)
   H2O + Phosphatidylethanolamine (didodecanoyl, n-C12:0) → 2-Acyl-sn-glycero-3-phosphoethanolamine (n-C12:0) + Dodecanoate (n-C12:0) + H+  (periplasm)

47. Phospholipase A1 (phosphatidylethanolamine, n-C14:0) (periplasm)
   H2O + Phosphatidylethanolamine (ditetradecanoyl, n-C14:0) → 2-Acyl-sn-glycero-3-phosphoethanolamine (n-C14:0) + H+ + Tetradecanoate (n-C14:0)  (periplasm)

48. Phospholipase A1 (phosphatidylethanolamine, n-C14:1) (periplasm)
   H2O + Phosphatidylethanolamine (ditetradec-7-enoyl, n-C14:1) → 2-Acyl-sn-glycero-3-phosphoethanolamine (n-C14:1) + H+ + Tetradecenoate (n-C14:1)  (periplasm)

49. Phospholipase A1 (phosphatidylethanolamine, n-C16:0) (periplasm), EC 3.1.1.32
   H2O + Phosphatidylethanolamine (dihexadecanoyl, n-C16:0) → 2-Acyl-sn-glycero-3-phosphoethanolamine (n-C16:0) + H+ + Hexadecanoate (n-C16:0)  (periplasm)

50. Phospholipase A1 (phosphatidylethanolamine, n-C16:1) (periplasm)
   H2O + Phosphatidylethanolamine (dihexadec-9enoyl, n-C16:1) → 2-Acyl-sn-glycero-3-phosphoethanolamine (n-C16:1) + H+ + Hexadecenoate (n-C16:1)  (periplasm)

51. Phospholipase A1 (phosphatidylethanolamine, n-C18:0) (periplasm), EC 3.1.1.32
   H2O + Phosphatidylethanolamine (dioctadecanoyl, n-C18:0) → 2-Acyl-sn-glycero-3-phosphoethanolamine (n-C18:0) + H+ + Octadecanoate (n-C18:0)  (periplasm)

52. Phospholipase A1 (phosphatidylethanolamine, n-C18:1) (periplasm)
   H2O + Phosphatidylethanolamine (dioctadec-11-enoyl, n-C18:1) → 2-Acyl-sn-glycero-3-phosphoethanolamine (n-C18:1) + H+ + Octadecenoate (n-C18:1)  (periplasm)

53. Phospholipase A1 (phosphatidylglycerol, n-C12:0) (periplasm)
   H2O + Phosphatidylglycerol (didodecanoyl, n-C12:0) → 2-Acyl-sn-glycero-3-phosphoglycerol (n-C12:0) + Dodecanoate (n-C12:0) + H+  (periplasm)

54. Phospholipase A1 (phosphatidylglycerol, n-C14:0) (periplasm)
   H2O + Phosphatidylglycerol (ditetradecanoyl, n-C14:0) → 2-Acyl-sn-glycero-3-phosphoglycerol (n-C14:0) + H+ + Tetradecanoate (n-C14:0)  (periplasm)

55. Phospholipase A1 (phosphatidylglycerol, n-C14:1) (periplasm)
   H2O + Phosphatidylglycerol (ditetradec-7-enoyl, n-C14:1) → 2-Acyl-sn-glycero-3-phosphoglycerol (n-C14:1) + H+ + Tetradecenoate (n-C14:1)  (periplasm)

56. Phospholipase A1 (phosphatidylglycerol, n-C16:1) (periplasm)
   H2O + Phosphatidylglycerol (dihexadec-9-enoyl, n-C16:1) → 2-Acyl-sn-glycero-3-phosphoglycerol (n-C16:1) + H+ + Hexadecenoate (n-C16:1)  (periplasm)

57. Phospholipase A1 (phosphatidylglycerol, n-C18:0) (periplasm)
   H2O + Phosphatidylglycerol (dioctadecanoyl, n-C18:0) → 2-Acyl-sn-glycero-3-phosphoglycerol (n-C18:0) + H+ + Octadecanoate (n-C18:0)  (periplasm)

58. Phospholipase A1 (phosphatidylglycerol, n-C18:1) (periplasm)
   H2O + Phosphatidylglycerol (dioctadec-11-enoyl, n-C18:1) → 2-Acyl-sn-glycero-3-phosphoglycerol (n-C18:1) + H+ + Octadecenoate (n-C18:1)  (periplasm)

Genes: WP_029989231.1, AC5LWX_RS11105, WP_060921411.1, WP_082750110.1, WP_060921817.1, WP_060922899.1, WP_060921637.1, WP_060922049.1, WP_060922639.1, WP_060921074.1